Cardiolipin Biosynthesis CL(18:4(6Z,9Z,12Z,15Z)/18:2(9Z,12Z)/22:5(4Z,7Z,10Z,13Z,16Z)/18:2(9Z,12Z)) (SMP0219985)

Organism: Homo sapiens
Category: Metabolite Pathway / Metabolic

Description:
Cardiolipin (CL) is an important component of the inner mitochondrial membrane where it constitutes about 20% of the total lipid composition. It is essential for the optimal function of numerous enzymes that are involved in mitochondrial energy metabolism (Wikipedia). Cardiolipin biosynthesis occurs mainly in the mitochondria, but there also exists an alternative synthesis route for CDP-diacylglycerol that takes place in the endoplasmic reticulum. This second route may supplement this pathway. All membrane-localized enzymes are coloured dark green in the image. First, dihydroxyacetone phosphate (or glycerone phosphate) from glycolysis is used by the cytosolic enzyme glycerol-3-phosphate dehydrogenase [NAD(+)] to synthesize sn-glycerol 3-phosphate. Second, the mitochondrial outer membrane enzyme glycerol-3-phosphate acyltransferase esterifies an acyl-group to the sn-1 position of sn-glycerol 3-phosphate to form 1-acyl-sn-glycerol 3-phosphate (lysophosphatidic acid or LPA). Third, the enzyme 1-acyl-sn-glycerol-3-phosphate acyltransferase converts LPA into phosphatidic acid (PA or 1,2-diacyl-sn-glycerol 3-phosphate) by esterifying an acyl-group to the sn-2 position of the glycerol backbone. PA is then transferred to the inner mitochondrial membrane to continue cardiolipin synthesis. Fourth, magnesium-dependent phosphatidate cytidylyltransferase catalyzes the conversion of PA into CDP-diacylglycerol. Fifth, CDP-diacylglycerol--glycerol-3-phosphate 3-phosphatidyltransferase synthesizes phosphatidylglycerophosphate (PGP). Sixth, phosphatidylglycerophosphatase and protein-tyrosine phosphatase dephosphorylates PGP to form phosphatidylglycerol (PG). Last, cardiolipin synthase catalyzes the synthesis of cardiolipin by transferring a phosphatidyl group from a second CDP-diacylglycerol to PG. It requires a divalent metal cation cofactor.

Reactions among these elements:
1. Dihydroxyacetone phosphate + NADH => Glycerol 3-phosphate + NAD; catalyst: Glycerol-3-phosphate dehydrogenase [NAD(+)], cytoplasmic (GPD1)
2. Stearidonoyl-CoA + Glycerol 3-phosphate => Coenzyme A + LysoPA(18:4(6Z,9Z,12Z,15Z)/0:0); catalyst: Glycerol-3-phosphate acyltransferase (GPAM)

Proteins:
Glycerol-3-phosphate dehydrogenase [NAD(+)], cytoplasmic (GPD1, P21695); 1-Acyl-sn-glycerol-3-phosphate acyltransferase epsilon (AGPAT5, Q9NUQ2); Phosphatidate cytidylyltransferase 2 (CDS2, O95674); CDP-diacylglycerol--glycerol-3-phosphate 3-phosphatidyltransferase, mitochondrial (PGS1, Q32NB8); Phosphatidylglycerophosphatase and protein-tyrosine phosphatase 1 (PTPMT1, Q8WUK0); Cardiolipin synthase (CRLS1, Q9UJA2); Glycerol-3-phosphate acyltransferase

Genes in the diagram:
GPAM

Metabolites:
CDP-DG(22:5(4Z,7Z,10Z,13Z,16Z)/18:2(9Z,12Z)); Coenzyme A; Cytidine monophosphate; Cytidine triphosphate; Dihydroxyacetone phosphate; Glycerol 3-phosphate; Hydrogen Ion; Linoleoyl-CoA; LysoPA(18:4(6Z,9Z,12Z,15Z)/0:0); NAD; NADH; PA(18:4(6Z,9Z,12Z,15Z)/18:2(9Z,12Z)); PG(16:0/16:0); Phosphate; Pyrophosphate; Stearidonoyl-CoA; Water

References:
PMID 16678169, PMID 21173190, PMID 22409430, PMID 16460752, PMID 24549054, PMID 7772607, PMID 14702039, PMID 17974005